Transport in Tannerella forsythia 92A2
Subsystem of EMBL GEMs Tannerella forsythia 92A2, a genome-scale metabolic model of Tannerella forsythia 92A2. It holds 45 reactions and 19 genes.
The model file names no subsystems; reactions are grouped by the subsystem or pathway that their identifiers have in BiGG, VMH, KEGG or MetaCyc, so a group may be only a fragment of its pathway.

1. Adenosine transport in via proton symport (ADNt2)
   Adenosine [extracellular space] + H+ [extracellular space] => Adenosine [cytosol] + H+ [cytosol]
   Genes: BFO_RS07930

2. L-arabinose transport via ABC system (ARBabc), EC 3.6.3.17
   ATP [cytosol] + H2O [cytosol] + L-Arabinose [extracellular space] => ADP [cytosol] + L-Arabinose [cytosol] + H+ [cytosol] + Phosphate [cytosol]

3. L-arabinose transport via proton symport (ARBt2r)
   L-Arabinose [extracellular space] + H+ [extracellular space] <=> L-Arabinose [cytosol] + H+ [cytosol]
   Genes: BFO_RS04490

4. Cadminum transport out via antiport (CD2t4)
   Cadmium [cytosol] + H+ [extracellular space] + Potassium [extracellular space] => H+ [cytosol] + Potassium [cytosol] + Cadmium [extracellular space]
   Genes: WP_014224975.1

5. Oligo-cellulose (6) transport via ABC system (CEL6abc)
   ATP [cytosol] + H2O [cytosol] + Cellulose (n=6 repeating units) [extracellular space] => ADP [cytosol] + H+ [cytosol] + Phosphate [cytosol] + Cellulose (n=6 repeating units) [cytosol]

6. Choline sulfate transport in via ABC system (CHOLSabc_1)
   ATP [cytosol] + H2O [cytosol] + Choline sulfate [extracellular space] => ADP [cytosol] + H+ [cytosol] + Phosphate [cytosol] + Choline sulfate [cytosol]

7. Cys Gly transport in via symport (CYSGLYt2ir)
   Cys-Gly [extracellular space] + H+ [extracellular space] => Cys-Gly [cytosol] + H+ [cytosol]

8. Cytidine transport in via proton symport (CYTDt2)
   Cytidine [extracellular space] + H+ [extracellular space] => Cytidine [cytosol] + H+ [cytosol]
   Genes: BFO_RS07930

9. Dodecanoate transport via proton symport (DDCAt2pp)
   Dodecanoate (n-C12:0) [periplasm] + H+ [periplasm] => Dodecanoate (n-C12:0) [cytosol] + H+ [cytosol]

10. D-serine transport via proton symport (DSERt2)
   H+ [extracellular space] + D-Serine [extracellular space] <=> H+ [cytosol] + D-Serine [cytosol]

11. Ethanesulfonate transport via ABC system (ETHSabc)
   ATP [cytosol] + H2O [cytosol] + Ethanesulfonate [extracellular space] => ADP [cytosol] + H+ [cytosol] + Phosphate [cytosol] + Ethanesulfonate [cytosol]

12. Iron (II) transport via ABC system (FE2abc)
   ATP [cytosol] + H2O [cytosol] + Fe2+ [extracellular space] => ADP [cytosol] + Fe2+ [cytosol] + H+ [cytosol] + Phosphate [cytosol]
   Genes: era or obgE or feoB

13. D-fructose transport in via proton symport (periplasm) (FRUt3)
   D-Fructose [periplasm] + H+ [periplasm] => D-Fructose [cytosol] + H+ [cytosol]
   Genes: BFO_RS04490

14. D galactose transport in via proton symport (GALt2)
   D-Galactose [extracellular space] + H+ [extracellular space] => D-Galactose [cytosol] + H+ [cytosol]
   Genes: BFO_RS04490 or WP_041590827.1

15. Galactitol transport via PEP:Pyr PTS (GALTpts)
   Phosphoenolpyruvate [cytosol] + Galactitol [extracellular space] => Galactitol 1-phosphate [cytosol] + Pyruvate [cytosol]

16. D-galacturonate transport via proton symport, reversible (GALURt2r)
   D-Galacturonate [extracellular space] + H+ [extracellular space] <=> D-Galacturonate [cytosol] + H+ [cytosol]
   Genes: BFO_RS09965

17. D-gluconate transport via proton symport, reversible (GLCNt2r)
   D-Gluconate [extracellular space] + H+ [extracellular space] <=> D-Gluconate [cytosol] + H+ [cytosol]

18. D-glucuronate transport via proton symport, reversible (GLCURt2r)
   D-Glucuronate [extracellular space] + H+ [extracellular space] <=> D-Glucuronate [cytosol] + H+ [cytosol]
   Genes: BFO_RS09965

19. Glucan transport via ATP transporter (GLUCAN2abc)
   ATP [cytosol] + H2O [cytosol] + Beta-1,3/1,4-glucan (Barley, n=6, Glc beta1->3,4 Glc) [extracellular space] => ADP [cytosol] + H+ [cytosol] + Phosphate [cytosol] + Beta-1,3/1,4-glucan (Barley, n=6, Glc beta1->3,4 Glc) [cytosol]

20. Glucan transport via ATP transporter (GLUCANabc)
   ATP [cytosol] + H2O [cytosol] + Beta-1,3/1,4-glucan (Barley, n=4, Glc beta1->3,4 Glc) [extracellular space] => ADP [cytosol] + H+ [cytosol] + Phosphate [cytosol] + Beta-1,3/1,4-glucan (Barley, n=4, Glc beta1->3,4 Glc) [cytosol]

21. Glycine betaine transport via proton symport, reversible (GLYBt2r)
   Glycine betaine [extracellular space] + H+ [extracellular space] <=> Glycine betaine [cytosol] + H+ [cytosol]

22. L histidine reversible transport via proton symport (HISt2r)
   H+ [extracellular space] + L-Histidine [extracellular space] <=> H+ [cytosol] + L-Histidine [cytosol]

23. Inosine transport in via proton symport (INSt2)
   H+ [extracellular space] + Inosine [extracellular space] => H+ [cytosol] + Inosine [cytosol]
   Genes: BFO_RS07930

24. L-leucine transport in via sodium symport (LEUt4rpp)
   L-Leucine [periplasm] + Sodium [periplasm] <=> L-Leucine [cytosol] + Sodium [cytosol]

25. Laminoribiose transport via ABC-transporter (LMN2abc)
   ATP [cytosol] + H2O [cytosol] + Laminaribiose [extracellular space] => ADP [cytosol] + H+ [cytosol] + Phosphate [cytosol] + Laminaribiose [cytosol]

26. Maltohexaose transport via ABC system (MALTHXabc)
   ATP [cytosol] + H2O [cytosol] + Maltohexaose [extracellular space] => ADP [cytosol] + H+ [cytosol] + Maltohexaose [cytosol] + Phosphate [cytosol]

27. Malate transport via diffusion (periplasm to cytosol) (MALtpp)
   H+ [periplasm] + L-Malate [periplasm] <=> H+ [cytosol] + L-Malate [cytosol]

28. Mannotetraose transport via ABC transporter (MANTTRabc)
   ATP [cytosol] + H2O [cytosol] + Mannotetraose [extracellular space] => ADP [cytosol] + H+ [cytosol] + Phosphate [cytosol] + Mannotetraose [cytosol]

29. Nickel transport via ABC system (NIabc), EC 3.6.3.24
   ATP [cytosol] + H2O [cytosol] + Nickel [extracellular space] => ADP [cytosol] + H+ [cytosol] + Nickel [cytosol] + Phosphate [cytosol]

30. Octadecenoate transport via proton symport (OCDCEAt2pp)
   H+ [periplasm] + Octadecenoate (n-C18:1) [periplasm] => H+ [cytosol] + Octadecenoate (n-C18:1) [cytosol]

31. Pdima translocase (PDIMAT)
   Phthiocerol dimycocerosate A (Mtb) [cytosol] => Phthiocerol dimycocerosate A (Mtb) [extracellular space]

32. Phosphate transport in/out via three Na+ symporter (PIt7)
   3 Sodium [extracellular space] + Phosphate [extracellular space] => 3 Sodium [cytosol] + Phosphate [cytosol]
   Genes: BFO_RS05035

33. Raffinose transport in via proton symport (RAFFINt2)
   H+ [extracellular space] + Raffinose [extracellular space] => H+ [cytosol] + Raffinose [cytosol]

34. Ferredoxin:NAD oxidoreductase ( 2 protons traslocation) (RNF)
   3 H+ [cytosol] + NAD+ [cytosol] + Ferredoxin (reduced form 4:2) [cytosol] => NADH [cytosol] + 2 H+ [extracellular space] + Ferredoxin (oxidized form 4:2) [cytosol]
   Genes: rsxC and BFO_RS11360 and BFO_RS11365 and BFO_RS11370 and rsxA and BFO_RS11350

35. Sulfate transport in via proton symport (SO4t2)
   H+ [extracellular space] + Sulfate [extracellular space] => H+ [cytosol] + Sulfate [cytosol]
   Genes: BFO_RS01390 or BFO_RS02630

36. Sucrose transport via PEP:Pyr PTS (SUCpts)
   Phosphoenolpyruvate [cytosol] + Sucrose [extracellular space] => Pyruvate [cytosol] + Sucrose 6-phosphate [cytosol]

37. Thymidine transport in via proton symport (THMDt2)
   H+ [extracellular space] + Thymidine [extracellular space] => H+ [cytosol] + Thymidine [cytosol]
   Genes: BFO_RS07930

38. L tryptophan reversible transport via proton symport (TRPt2r)
   H+ [extracellular space] + L-Tryptophan [extracellular space] <=> H+ [cytosol] + L-Tryptophan [cytosol]

39. Tetradecanoate transport via proton symport (TTDCAt2pp)
   H+ [periplasm] + Tetradecanoate (n-C14:0) [periplasm] => H+ [cytosol] + Tetradecanoate (n-C14:0) [cytosol]

40. Uracil transport in via proton symport (URAt2)
   H+ [extracellular space] + Uracil [extracellular space] => H+ [cytosol] + Uracil [cytosol]
   Genes: uraA

41. Xylotriose ABC transport (XYL3abc)
   ATP [cytosol] + H2O [cytosol] + Xylotriose [extracellular space] => ADP [cytosol] + H+ [cytosol] + Phosphate [cytosol] + Xylotriose [cytosol]

42. Oligo-xylan ABC transport (XYLANabc)
   ATP [cytosol] + H2O [cytosol] + Xylan (4 backbone units, 1 glcur side chain) [extracellular space] => ADP [cytosol] + H+ [cytosol] + Phosphate [cytosol] + Xylan (4 backbone units, 1 glcur side chain) [cytosol]

43. Xylobiose ABC transport (XYLBabc)
   ATP [cytosol] + H2O [cytosol] + Xylobiose [extracellular space] => ADP [cytosol] + H+ [cytosol] + Phosphate [cytosol] + Xylobiose [cytosol]

44. D-xylose transport in via proton symport (XYLt2)
   H+ [extracellular space] + D-Xylose [extracellular space] => H+ [cytosol] + D-Xylose [cytosol]
   Genes: xylE or BFO_RS04490

45. Zinc transport out via antiport (ZN2t4)
   Zinc [cytosol] + H+ [extracellular space] + Potassium [extracellular space] => H+ [cytosol] + Potassium [cytosol] + Zinc [extracellular space]
   Genes: WP_014224975.1

Genes: BFO_RS07930, BFO_RS04490, WP_014224975.1, era, obgE, feoB, WP_041590827.1, BFO_RS09965, BFO_RS05035, rsxC, BFO_RS11360, BFO_RS11365, BFO_RS11370, rsxA, BFO_RS11350, BFO_RS01390, BFO_RS02630, uraA, xylE